One subsystem of AGORA2 Klebsiella pneumoniae 500 1420, a genome-scale metabolic model of Klebsiella pneumoniae 500 1420, version 2.01: 239 reactions and 115 genes.
Reactions are grouped by the subsystem they have in other AGORA2 strains.

1. Demand for ATP, Cytosolic
   ATP + H2O → ADP + H+ + phosphate  (cytoplasm)

2. DNA replication
   → DNA replication  (cytoplasm)
   Genes: J052_RS25715 and J052_RS16100 and J052_RS00010 and unknown genes and (WP_002913012.1 or J052_RS07770) and J052_RS03560 and (J052_RS15145 or WP_002901763.1) and J052_RS03595 and J052_RS20320 and (J052_RS25005 or WP_004152644.1 or J052_RS27205) and J052_RS00005 and J052_RS18735 and unknown gene and J052_RS26140 and unknown gene and (WP_002917631.1 or WP_004152207.1 or WP_002889890.1 or J052_RS03390) and J052_RS21685 and unknown gene and (WP_004151531.1 or J052_RS00020) and unknown gene and J052_RS07155

3. Protein biosynthesis
   → Protein biosynthesis  (cytoplasm)
   Genes: J052_RS06275 and J052_RS25460 and J052_RS00685 and J052_RS02560 and J052_RS21665 and J052_RS02150 and J052_RS20155 and J052_RS26760 and J052_RS00965 and J052_RS02045 and J052_RS18725 and J052_RS11435 and unknown gene and J052_RS06710 and J052_RS02080 and J052_RS02095 and J052_RS02100 and J052_RS10360 and J052_RS02730 and J052_RS02135 and J052_RS02000 and J052_RS16150 and J052_RS00680 and J052_RS10375 and J052_RS17180 and J052_RS02005 and J052_RS02035 and J052_RS00960 and J052_RS02155 and J052_RS24165 and J052_RS05850 and unknown gene and J052_RS02125 and (J052_RS20410 or J052_RS26135) and J052_RS02130 and J052_RS17015 and J052_RS02070 and J052_RS06260 and J052_RS22665 and J052_RS02060 and J052_RS02050 and unknown gene and (J052_RS28330 or J052_RS20405) and J052_RS02090 and (J052_RS19710 or J052_RS04395) and J052_RS02115 and J052_RS02735 and J052_RS02120 and (J052_RS02195 or WP_002919147.1) and J052_RS24155 and J052_RS10385 and J052_RS02105 and J052_RS24150 and J052_RS03395 and J052_RS22655 and J052_RS02850 and J052_RS02055 and J052_RS02145 and J052_RS02065 and J052_RS07195 and J052_RS02085 and J052_RS02555 and unknown gene and J052_RS25455 and J052_RS02110 and J052_RS23780 and J052_RS10380 and J052_RS21760 and J052_RS02165 and (J052_RS01850 or J052_RS23345) and J052_RS10370 and J052_RS08185 and J052_RS02075 and J052_RS09270 and J052_RS02040 and J052_RS25450 and J052_RS09230

4. RNA transcription
   → RNA transcription  (cytoplasm)
   Genes: J052_RS03470 and J052_RS02160 and J052_RS06475 and J052_RS25445 and (J052_RS03385 or WP_004144518.1) and unknown gene and J052_RS07385 and (J052_RS02830 or WP_002918252.1) and J052_RS06270 and unknown gene and (WP_004151535.1 or J052_RS29325) and J052_RS25440 and unknown gene

Boundary reactions, cytoplasm, leaves the system: 2-(Hydroxymethyl)phenol; 4-Hydroxy-benzyl alcohol; 5-deoxyribose; 5-Methylthio-D-ribose; Hydroquinone; KDO(2)-lipid IV(A) with laurate.

Boundary reactions, cytoplasm, both ways: 4,5-dihydroxy-2,3-pentanedione; Produced biomass; 5,6-Dimethylbenzimidazole.

Boundary reactions, extracellular, both ways: (S)-propane-1,2-diol; Propane-1,3-diol; 1,5-Diaminopentane; meso-2,6-Diaminoheptanedioate; 2-Hydroxyphenylacetate; (3,4-dihydroxyphenyl)acetate; 3-Hydroxyphenylacetate; 4-Aminobutanoate; (4-hydroxyphenyl)acetaldehyde; 5-Aminosalicylic Acid (Mesalamine); 5-Fluorouracil; 7-Aminoclonazepam; chenodeoxycholate; L-cysteate(1-); L-arabinitol; Acetate; N-Acetyl-5-Aminosalicylic Acid; Acetaldehyde; N-acetyl-D-glucosamine; N-Acetylisoniazid; (R)-Acetoin; Adenosine; Adenosylcobalamin; 2-Oxoglutarate; D-alanine; L-alanine; L-alanyl-L-aspartate; L-alanyl-L-glutamine; L-alanyl-L-glutamate; L-alanylglycine; L-alanyl-L-histidine; L-alanyl-L-leucine; L-alanyl-L-threonine; Allantoin; 7-Amino Nitrozepam; L-arabinose; Arabinotriose; Arbutin; L-arginine; arsenite; arsenate; L-aspartate; (R)-3-hydroxybutyrate; R R 2 3 Butanediol; butanesulfonate; benzoate; Benzamide; calcium(2+); Cob(I)alamin; Cob(II)alamin; Cadmium; cellobiose; L-cysteinylglycine; Chloramphenicol; Choline; Cholate; Citrate; Chloride; Carbon dioxide; Co2+; cytosine; Cu2+; Cytidine; Clonazepam; 2-deoxyadenosine; deoxycholic acid; Deoxycytidine; Gemcitabine; 2,2-Difluorodeoxyuridine; glycochenodeoxycholate; Deoxyguanosine; 2,3-dihydroxicinnamic acid; 3-(2,3-Dihydroxyphenyl)propanoate; Diacetyl; Deoxyinosine; 2-deoxy-D-ribose; Deoxyuridine; Ethanolamine; ethanesulfonate; Ethanol; formaldehyde; 5-Fluorocytosine; Fe2+; Fe3+; Ferrichrome; Formate; D-Fructose; L-Fucose 1-phosphate; L-fucose; Fumarate; D-Glucose 6-phosphate; D-Galactose; D-Galactarate; D-Galactonate; galactitol; D-Galacturonate; D-Glucosamine; glycocholate; D-glucose; D-gluconate; D-glucarate(2-); D-glucuronate; L-glutamine; L-glutamate; Glycine; Glycyl-L-asparagine; Glycyl-L-aspartate; glycine betaine; Glycerol; Glycerol 3-phosphate; Gly-Cys; Glycyl-L-glutamine; Glycyl-L-glutamate; Glycylleucine; Glycyl-L-methionine; Glycylphenylalanine; Glycylproline; Glycyl-L-tyrosine; Guanosine; proton; Hydrogen; Water; Hexadecanoate (n-C16:0); hexanesulfonate; Hg2+; L-histidine; Hypoxanthine; L-isoleucine; myo-inositol; Inosine; Isethionic acid; Isoniazid; potassium; Kestose (2 fru, 1 glc inulin-type fructo-oligosaccharide); Kestopentaose (4 fru, 1 glc inulin-type fructo-oligosaccharide); Kestotetraose (3 fru, 1 glc inulin-type fructo-oligosaccharide); D-lactate; L-lactate; Lactulose; Lactose; L-leucine; L-lysine; L-malate; Maltose; Maltohexaose; maltotriose; D-Mannose; D-Mannose 6-phosphate; mannotriose (beta-1,4); Melibiose.

Boundary reactions, extracellular, both ways: methanol; D-Methionine; L-methionine; L-methionyl-L-alanine; L-methionine-R-sulfoxide; L-Methionine Sulfoxide; magnesium; methylammonium; Mn2+; D-Mannitol; 3-(n-Morpholino)Propanesulfonic Acid; methanesulfonate; Sodium; Nicotinate; Nicotinamide; Nitrosochloramphenicol; Ammonium; nickel; NMN; Nitrite; Nitrate; Nitrazepam, Benzalin, Neozepam; O2; octadecanoate (n-C18:0); Ornithine; oxalate(2-); Lead; L-phenylalanine; Protoheme; hydrogenphosphate; (R)-Pantothenate; Diphosphate; Phenylpropanoate; L-proline; Putrescine; R406; R788 (Fostamatinib); Raffinose; D-ribose; Riboflavin; L-Rhamnose; Salicin; D-glucitol; D-serine; L-serine; Siroheme; sulfate; Spermidine; L-Sorbose; Stachyose; Succinate; Sucrose; sulfoacetate; Taurine; taurocholate; taurochenodeoxycholate; Taurodeoxycholic acid; Thiamin; L-threonine; Thymidine; trimethylamine; Trimethylamine N-oxide; Trehalose; L-tryptophan; thiosulfate(2-); tetradecanoate (n-C14:0); Tyramine; L-tyrosine; uracil; Urea; Uridine; L-valine; Xanthine; aldehydo-D-xylose; Xylooligosaccharide, xylotetraose; Zinc.

Subsystem: Exchange/demand reaction